One subsystem of blankName (saracardoso/Metabolic_Models), a genome-scale metabolic model of Homo sapiens: 16 reactions and 9 genes.

1. MAR01535, EC 1.3.1.72
   H+ + lanosterol + NADPH -> 24,25-dihydrolanosterol + NADP+  (cytosol)
   Genes: DHCR24

2. MAR01536, EC 1.14.13.70
   24,25-dihydrolanosterol + H+ + NADPH + O2 -> 4,4-dimethyl-14alpha-hydroxymethyl-5alpha-cholesta-8-en-3beta-ol + H2O + NADP+  (cytosol)
   Genes: CYP51A1

3. MAR01538, EC 1.14.13.70
   4,4-dimethyl-14alpha-hydroxymethyl-5alpha-cholesta-8-en-3beta-ol + H+ + NADPH + O2 -> 4,4-dimethyl-14alpha-formyl-5alpha-cholesta-8-en-3beta-ol + 2 H2O + NADP+  (cytosol)
   Genes: CYP51A1

4. MAR01539, EC 1.14.13.70
   4,4-dimethyl-14alpha-formyl-5alpha-cholesta-8-en-3beta-ol + NADPH + O2 -> 4,4-dimethyl-5alpha-cholesta-8,14-dien-3-beta-ol + formate + H2O + NADP+  (cytosol)
   Genes: CYP51A1

5. MAR01540, EC 1.3.1.70
   4,4-dimethyl-5alpha-cholesta-8,14-dien-3-beta-ol + H+ + NADPH -> 4,4-dimethyl-5alpha-cholesta-8-en-3-beta-ol + NADP+  (cytosol)
   Genes: LBR or TM7SF2
   Evidence: PMID 11111101

6. MAR01543, EC 1.14.13.72
   4,4-dimethyl-5alpha-cholesta-8-en-3-beta-ol + H+ + NADPH + O2 -> 4alpha-hydroxymethyl-4beta-methyl-5alpha-cholesta-8-en-3beta-ol + H2O + NADP+  (cytosol)
   Genes: MSMO1 or FAXDC2

7. MAR01544, EC 1.14.13.72
   4alpha-hydroxymethyl-4beta-methyl-5alpha-cholesta-8-en-3beta-ol + H+ + NADPH + O2 -> 4alpha-formyl-4beta-methyl-5alpha-cholesta-8-en-3beta-ol + 2 H2O + NADP+  (cytosol)
   Genes: MSMO1 or FAXDC2

8. MAR01545, EC 1.14.13.72
   4alpha-formyl-4beta-methyl-5alpha-cholesta-8-en-3beta-ol + H+ + NADPH + O2 -> 4alpha-carboxy-4beta-methyl-5alpha-cholesta-8-en-3beta-ol + H2O + NADP+  (cytosol)
   Genes: MSMO1 or FAXDC2

9. MAR01546, EC 1.1.1.170
   4alpha-carboxy-4beta-methyl-5alpha-cholesta-8-en-3beta-ol + NADP+ -> 4alpha-methyl-5alpha-cholesta-8-en-3-one + CO2 + H+ + NADPH  (cytosol)
   Genes: NSDHL

10. MAR01547, EC 1.1.1.270
   4alpha-methyl-5alpha-cholesta-8-en-3-one + H+ + NADPH -> 4alpha-methyl-cholesta-8-enol + NADP+  (cytosol)
   Genes: HSD17B7

11. MAR01548, EC 1.14.13.72
   4alpha-methyl-cholesta-8-enol + H+ + NADPH + O2 -> 4alpha-hydroxymethyl-5alpha-cholesta-8-en-3beta-ol + H2O + NADP+  (cytosol)
   Genes: MSMO1 or FAXDC2

12. MAR01549, EC 1.14.13.72
   4alpha-hydroxymethyl-5alpha-cholesta-8-en-3beta-ol + H+ + NADPH + O2 -> 4alpha-formyl-5alpha-cholesta-8-en-3beta-ol + 2 H2O + NADP+  (cytosol)
   Genes: MSMO1 or FAXDC2

13. MAR01550, EC 1.14.13.72
   4alpha-formyl-5alpha-cholesta-8-en-3beta-ol + H+ + NADPH + O2 -> 4alpha-carboxy-5alpha-cholesta-8-en-3beta-ol + H2O + NADP+  (cytosol)
   Genes: MSMO1 or FAXDC2

14. MAR01551, EC 1.1.1.170
   4alpha-carboxy-5alpha-cholesta-8-en-3beta-ol + NADP+ -> 5alpha-cholesta-8-en-3-one + CO2 + H+ + NADPH  (cytosol)
   Genes: NSDHL

15. MAR01552, EC 1.1.1.270
   5alpha-cholesta-8-en-3-one + H+ + NADPH -> cholestenol + NADP+  (cytosol)
   Genes: HSD17B7

16. MAR01553, EC 5.3.3.5
   cholestenol -> lathosterol  (cytosol)
   Genes: EBP
   Evidence: PMID 11111101, 12133002, 4475632, 5810070

Genes: DHCR24, CYP51A1, LBR, TM7SF2, MSMO1, FAXDC2, NSDHL, HSD17B7, EBP

Subsystem: Cholesterol biosynthesis 3 (Kandustch-Russell pathway)